iEco1288_CFT073 (cslavenc/allofbiologyateth): Cysteine Metabolism
Organism: an organism or community that the file does not name
13 reactions and 26 genes.

1. alanyl aminopeptidase (cys-gly) (r_AMPTASECG), EC 3.4.11.2
   Cys-Gly + H2O => L-Cysteine + Glycine  (cytosol)
   Genes: (c0383) or (c5360) or (c3048) or (c1075)

2. Cysteine Desulfhydrase (r_CYSDS), EC 4.1.99.1
   L-Cysteine + H2O => Ammonium + Pyruvate + Hydrogen sulfide  (cytosol)
   Genes: (c4631) or (c3742)

3. cysteine synthase (r_CYSS)
   O-Acetyl-L-serine + Hydrogen sulfide => L-Cysteine + H+ + Acetate  (cytosol)
   Genes: (c2955) or (c2948)

4. D-cysteine desulfhydrase (r_CYSDDS), EC 4.4.1.15
   D-Cysteine + H2O => Ammonium + Hydrogen sulfide + Pyruvate  (cytosol)
   Genes: c2333

5. L-cysteine sulfinic acid desulfurase (r_CYSSADS), EC 4.1.1.12
   3-Sulfino-L-alanine + 2 H+ => sulfur dioxide + L-Alanine  (cytosol)
   Genes: c3381

6. 3-mercaptopyruvate sulfurtransferase (r_MCPST), EC 2.8.1.2
   Hydrogen cyanide + Mercaptopyruvate => H+ + Pyruvate + Thiocyanate  (cytosol)
   Genes: (c3044) or (c2158)

7. Sulfate adenyltransferase (r_SADT2)
   GTP + H2O + Sulfate + ATP => Adenosine 5'-phosphosulfate + Phosphate + Diphosphate + GDP  (cytosol)
   Genes: c3318 and c3319

8. adenylyl-sulfate kinase (r_ADSK), EC 2.7.1.25
   Adenosine 5'-phosphosulfate + ATP => 3'-Phosphoadenylyl sulfate + H+ + ADP  (cytosol)
   Genes: c3317

9. phosphoadenylyl-sulfate reductase (thioredoxin) (r_PAPSR), EC 1.8.4.8
   3'-Phosphoadenylyl sulfate + Reduced thioredoxin => 2 H+ + Adenosine 3',5'-bisphosphate + Oxidized thioredoxin + Sulfite  (cytosol)
   Genes: (c3107 and c3321) or (c3321 and c4701)

10. 3',5'-bisphosphate nucleotidase (r_BPNT), EC 3.1.3.7
   H2O + Adenosine 3',5'-bisphosphate => AMP + Phosphate  (cytosol)
   Genes: NONE

11. sulfite reductase (NADPH2) (r_SULRI), EC 1.8.2.2
   3 NADPH + Sulfite + 5 H+ => 3 NADP+ + 3 H2O + Hydrogen sulfide  (cytosol)
   Genes: c3322 and c3323

12. phosphoadenylyl-sulfate reductase (glutaredoxin) (r_PAPSR2), EC 1.8.4.8
   3'-Phosphoadenylyl sulfate + glutaredoxin (reduced) => glutaredoxin (oxidized) + Sulfite + 2 H+ + Adenosine 3',5'-bisphosphate  (cytosol)
   Genes: (c0982 and c3321) or (c1331 and c3321) or (c2048 and c3321) or (c3321 and c4433)

13. serine O-acetyltransferase (r_SERAT), EC 2.3.1.30
   Acetyl-CoA + L-Serine <=> CoA + O-Acetyl-L-serine  (cytosol)
   Genes: c4429